Path2Models BMID000000140651: Xylene degradation
Organism: Mycoplasma crocodyli (strain ATCC 51981 / MP145)
1 reaction and 1 gene.
The model assigns no subsystems; reactions are grouped by the KEGG pathway of their KEGG reaction, so a group may be only a fragment of its pathway. Arrows are two-way because the pipeline did not curate directions.

- H(+) + NADH(2-) + acetyl-CoA(4-) <-> CoA + acetaldehyde + NAD(+) in the intracellular. acetaldehyde:NAD+ oxidoreductase (CoA-acetylating) (EC 1.2.1.10), encoded by MetaCyc_GI47_528_MONOMER. KEGG R00228.